Skeletal Muscle ['T1(81436)'] (ACabbia/tissueModels-distance): Fatty acid activation
Organism: an organism or community that the file does not name
28 reactions and 8 genes.
The model file names no subsystems; reactions are grouped by the subsystem or pathway that their identifiers have in BiGG, VMH, KEGG or MetaCyc, so a group may be only a fragment of its pathway.

1. fatty-acid--CoA ligase (FACOAL150)
   ATP(4-) + coenzyme A(4-) + pentadecanoic acid <-> AMP(2-) + diphosphate(3-) + pentadecanoyl Coenzyme A  (cytoplasm)
   Genes: HGNC:3571 or HGNC:3569 or HGNC:3570 or HGNC:3570 or HGNC:16496 or HGNC:16496

2. fatty-acid--CoA ligase (FACOAL170)
   ATP(4-) + coenzyme A(4-) + margarate <-> AMP(2-) + heptadecanoyl coa + diphosphate(3-)  (cytoplasm)
   Genes: HGNC:3571 or HGNC:3569 or HGNC:3570 or HGNC:3570 or HGNC:16496 or HGNC:16496

3. fatty-acid--CoA ligase (FACOAL1812)
   ATP(4-) + coenzyme A(4-) + trans-vaccenate <-> AMP(2-) + (11E)-octadecenoyl-CoA(4-) + diphosphate(3-)  (cytoplasm)
   Genes: HGNC:3569

4. fatty-acid--CoA ligase (FACOAL1813)
   ATP(4-) + coenzyme A(4-) + elaidate <-> AMP(2-) + trans-2-octadecenoyl-CoA + diphosphate(3-)  (cytoplasm)
   Genes: HGNC:3569

5. fatty-acid--CoA ligase (FACOAL1821), EC 6.2.1.3
   ATP(4-) + coenzyme A(4-) + linoleate <-> AMP(2-) + linoleoyl-CoA + diphosphate(3-)  (cytoplasm)
   Genes: HGNC:24174 or HGNC:3569 or HGNC:3570 or HGNC:3571

6. fatty-acid--CoA ligase (FACOAL1822)
   ATP(4-) + coenzyme A(4-) + linoelaidic acid (all trans C18:2) <-> AMP(2-) + linoelaidyl coenzyme A + diphosphate(3-)  (cytoplasm)
   Genes: HGNC:3569

7. fatty-acid--CoA ligase (FACOAL1831)
   ATP(4-) + coenzyme A(4-) + gamma-linolenate <-> AMP(2-) + gamma-linolenoyl-CoA(4-) + diphosphate(3-)  (cytoplasm)
   Genes: HGNC:16496 or HGNC:16526 or HGNC:24174 or HGNC:3569 or HGNC:3570 or HGNC:3571

8. fatty-acid--CoA ligase (FACOAL1832), EC 6.2.1.3
   ATP(4-) + coenzyme A(4-) + alpha-linolenate <-> AMP(2-) + alpha-linolenoyl-CoA + diphosphate(3-)  (cytoplasm)
   Genes: HGNC:3569

9. fatty-acid--CoA ligase (FACOAL184)
   ATP(4-) + coenzyme A(4-) + all-cis-octadeca-6,9,12,15-tetraenoic acid <-> AMP(2-) + diphosphate(3-) + (6Z,9Z,12Z,15Z)-octadecatetraenoyl-CoA(4-)  (cytoplasm)
   Genes: HGNC:3569

10. fatty-acid--CoA ligase (FACOAL203)
   ATP(4-) + coenzyme A(4-) + all-cis-icosa-8,11,14-trienoate <-> AMP(2-) + all-cis-icosa-8,11,14-trienoyl-CoA + diphosphate(3-)  (cytoplasm)
   Genes: HGNC:3569

11. fatty-acid--CoA ligase (FACOAL2042)
   ATP(4-) + coenzyme A(4-) + icosatetraenoic acid <-> AMP(2-) + (8Z,11Z,14Z,17Z)-icosatetraenoyl-CoA(4-) + diphosphate(3-)  (cytoplasm)
   Genes: HGNC:3569

12. fatty-acid--CoA ligase (FACOAL205)
   ATP(4-) + coenzyme A(4-) + all-cis-5,8,11,14,17-icosapentaenoate <-> AMP(2-) + diphosphate(3-) + (5Z,8Z,11Z,14Z,17Z)-icosapentaenoyl-CoA(4-)  (cytoplasm)
   Genes: HGNC:3569 or HGNC:16496

13. fatty-acid--CoA ligase (FACOAL206), EC 6.2.1.24
   ATP(4-) + coenzyme A(4-) + phytanate <-> AMP(2-) + phytanoyl-CoA(4-) + diphosphate(3-)  (cytoplasm)
   Genes: HGNC:10996

14. fatty-acid--CoA ligase (FACOAL224)
   all-cis-docosa-7,10,13,16-tetraenoic acid + ATP(4-) + coenzyme A(4-) <-> (7Z,10Z,13Z,16Z)-docosatetraenoyl-CoA(4-) + AMP(2-) + diphosphate(3-)  (cytoplasm)
   Genes: HGNC:3569

15. fatty-acid--CoA ligase (FACOAL2251)
   ATP(4-) + coenzyme A(4-) + (4Z,7Z,10Z,13Z,16Z)-docosa-4,7,10,13,16-pentaenoic acid <-> AMP(2-) + docosa-4,7,10,13,16-pentaenoyl coenzyme A + diphosphate(3-)  (cytoplasm)
   Genes: HGNC:3569

16. fatty-acid--CoA ligase (FACOAL2252)
   ATP(4-) + (7Z,10Z,13Z,16Z,19Z)-docosapentaenoic acid + coenzyme A(4-) <-> AMP(2-) + (7Z,10Z,13Z,16Z,19Z)-docosapentaenoyl-CoA(4-) + diphosphate(3-)  (cytoplasm)
   Genes: HGNC:3569

17. fatty-acid--CoA ligase (FACOAL244_1)
   ATP(4-) + coenzyme A(4-) + tetracosatetraenoic acid n-6 <-> AMP(2-) + diphosphate(3-) + tetracosatetraenoyl coenzyme A  (cytoplasm)
   Genes: HGNC:3569

18. fatty-acid--CoA ligase (FACOAL245_1)
   ATP(4-) + coenzyme A(4-) + tetracosapentaenoic acid, n-6 <-> AMP(2-) + diphosphate(3-) + (6Z,9Z,12Z,15Z,18Z)-tetracosapentaenoyl-CoA(4-)  (cytoplasm)
   Genes: HGNC:3569 or HGNC:16496

19. fatty-acid--CoA ligase (FACOAL245_2)
   ATP(4-) + coenzyme A(4-) + (6Z,9Z,12Z,15Z,18Z)-tetracosapentaenoate <-> AMP(2-) + diphosphate(3-) + (6Z,9Z,12Z,15Z,18Z)-tetracosapentaenoyl-CoA  (cytoplasm)
   Genes: HGNC:3569

20. fatty-acid--CoA ligase (FACOAL246_1)
   ATP(4-) + coenzyme A(4-) + (6Z,9Z,12Z,15Z,18Z,21Z)-tetracosahexaenoate <-> AMP(2-) + diphosphate(3-) + (6Z,9Z,12Z,15Z,18Z,21Z)-tetracosahexaenoyl-CoA(4-)  (cytoplasm)
   Genes: HGNC:3569 or HGNC:16496

21. fatty-acid--CoA ligase (n-C26:0) (FACOAL260)
   ATP(4-) + coenzyme A(4-) + cerotate <-> AMP(2-) + hexacosanoyl-CoA(4-) + diphosphate(3-)  (cytoplasm)
   Genes: HGNC:3569

22. fatty-acid--CoA ligase (hexadecenoate) (FACOAL161)
   ATP(4-) + coenzyme A(4-) + palmitoleate -> AMP(2-) + (E)-hexadec-2-enoyl-CoA(4-) + diphosphate(3-)  (cytoplasm)
   Genes: HGNC:24174 or HGNC:3569

23. fatty-acid--CoA ligase (FACOAL191)
   ATP(4-) + coenzyme A(4-) + pristanic acid -> AMP(2-) + diphosphate(3-) + pristanoyl-CoA  (cytoplasm)
   Genes: HGNC:10996

24. fatty-acid--CoA ligase (arachidate, n-C20:0) (FACOAL200)
   arachidate + ATP(4-) + coenzyme A(4-) -> AMP(2-) + icosanoyl-CoA + diphosphate(3-)  (cytoplasm)
   Genes: HGNC:3569

25. fatty-acid--CoA ligase (FACOAL204), EC 6.2.1.15
   arachidonate + ATP(4-) + coenzyme A(4-) -> AMP(2-) + arachidonoyl-CoA(4-) + diphosphate(3-)  (cytoplasm)
   Genes: HGNC:3570 or HGNC:3570 or HGNC:3569 or HGNC:3571 or HGNC:3571 or HGNC:16496 or HGNC:16496

26. fatty-acid--CoA ligase (FACOAL240)
   ATP(4-) + coenzyme A(4-) + lignocerate -> AMP(2-) + diphosphate(3-) + tetracosanoyl-CoA(4-)  (cytoplasm)
   Genes: HGNC:3569

27. fatty-acid--CoA ligase (FACOAL241)
   ATP(4-) + coenzyme A(4-) + (15Z)-tetracosenoate -> AMP(2-) + (15Z)-tetracosenoyl-CoA(4-) + diphosphate(3-)  (cytoplasm)
   Genes: HGNC:3569

28. fatty-acid--CoA ligase (butanoate, n-C4:0), mitochondrial (FACOAL40im), EC 6.2.1.2
   ATP(4-) + butyrate + coenzyme A(4-) -> AMP(2-) + butyryl-CoA(4-) + diphosphate(3-)  (mitochondrion)
   Genes: HGNC:18049

Genes: HGNC:3571, HGNC:3569, HGNC:3570, HGNC:16496, HGNC:24174, HGNC:16526, HGNC:10996, HGNC:18049